Lysine biosynthesis in Granulibacter bethesdensis
Subsystem of 364410.3 (emmamglass/ProbioticsAndWomensHealth), a genome-scale metabolic model of Granulibacter bethesdensis. It holds 10 reactions and 13 genes.
The model file names no subsystems; reactions are grouped by the subsystem or pathway that their identifiers have in BiGG, VMH, KEGG or MetaCyc, so a group may be only a fragment of its pathway.
Identifiers like gbe:GbCGDNIH1_0687 are KEGG genes, often of other species, which seem to stand in for this genome's matching genes.

- N-Succinyl-L-2,6-diaminopimelate + H2O <=> LL-2,6-Diaminopimelate + Succinate in the cytosol. N-Succinyl-LL-2,6-diaminoheptanedioate amidohydrolase (EC 3.5.1.18), encoded by gbe:GbCGDNIH1_0687.
- LL-2,6-Diaminopimelate <=> meso-2,6-Diaminopimelate in the cytosol. DAPE (EC 5.1.1.7), encoded by gbh:GbCGDNIH2_1500.
- meso-2,6-Diaminopimelate + UDP-N-acetylmuramoyl-L-alanyl-D-glutamate + ATP => UDP-N-acetylmuramoyl-L-alanyl-D-gamma-glutamyl-meso-2-6-diaminopimelate + ADP + Phosphate + H+ in the cytosol. Udp-N-Acetylmuramoyl-L-Alanyl-D-Glutamate:(L)-Meso-2,6-Diaminoheptanedioate Gamma-Ligase (Adp-Forming) (EC 6.3.2.13), encoded by dvn:HQ394_11135 or gbe:GbCGDNIH1_0434.
- Ala-Ala + UDP-N-acetylmuramoyl-L-alanyl-D-gamma-glutamyl-meso-2-6-diaminopimelate + ATP <=> UDP-N-acetylmuramoyl-L-alanyl-D-glutamyl-6-carboxy-L-lysyl-D-alanyl- D-alanine + ADP + Phosphate + H+ in the cytosol. UDP-N-acetylmuramoyl-L-alanyl-D-glutamyl-meso-2,6-diaminopimeloyl-D-alanyl-D-alanine synthetase (EC 6.3.2.10, 6.3.2.15), encoded by halk:CUU95_12670 or net:Neut_0908 or gbs:GbCGDNIH4_0433.
- H+ + meso-2,6-Diaminopimelate => CO2 + L-Lysine in the cytosol. DAP-decarboxylase (EC 4.1.1.20), encoded by gbc:GbCGDNIH3_0129.
- 2-Oxoglutarate + LL-2,6-Diaminopimelate => H2O + L-Glutamate + H+ + tetrahydrodipicolinate in the cytosol. Ll-Dap Aminotransferase (EC 2.6.1.83), encoded by tav:G4V39_04730.
- 2-Oxoglutarate + N-Succinyl-L-2,6-diaminopimelate <=> N-Succinyl-L-2-amino-6-oxopimelate + L-Glutamate in the cytosol. N-Succinyl-L-2,6-Diaminoheptanedioate:2-Oxoglutarate Amino-Transferase (EC 2.6.1.17), encoded by gbs:GbCGDNIH4_0960 or gbs:GbCGDNIH4_2274.
- H2O + Succinyl-CoA + tetrahydrodipicolinate <=> N-Succinyl-L-2-amino-6-oxopimelate + CoA in the cytosol. Succinyl-Coa:2,3,4,5-Tetrahydropyridine-2,6-Dicarboxylate N-Succinyltransferase (EC 2.3.1.117), encoded by gbs:GbCGDNIH4_0686.
- tetrahydrodipicolinate + NAD <=> Dihydrodipicolinate + NADH + H+ in the cytosol. (S)-2,3,4,5-tetrahydropyridine-2,6-dicarboxylate:NAD(P)+ oxidoreductase (EC 1.3.1.26), encoded by gbc:GbCGDNIH3_2408.
- NADP + tetrahydrodipicolinate <=> NADPH + H+ + Dihydrodipicolinate in the cytosol. (S)-2,3,4,5-tetrahydropyridine-2,6-dicarboxylate:NAD(P)+ oxidoreductase (EC 1.3.1.26), encoded by gbc:GbCGDNIH3_2408.